D-Glutamine and D-glutamate metabolism in Lacticaseibacillus rhamnosus
Subsystem of Lactobacillus rhamnosus strain LR5 (Tjmoutinho/Lactobacillus), a genome-scale metabolic model of Lacticaseibacillus rhamnosus. It holds 3 reactions and 3 genes.
The model file names no subsystems; reactions are grouped by the subsystem or pathway that their identifiers have in BiGG, VMH, KEGG or MetaCyc, so a group may be only a fragment of its pathway.

1. glutamate racemase (rxn00193_c), EC 5.1.1.3
   L-Glutamate <=> D-Glutamate  (cytosol)
   Genes: 47715_._310_._peg_._726 or 47715_._310_._peg_._104

2. UDP-N-acetylmuramoyl-L-alanine:D-glutamate ligase(ADP-forming) (rxn02008_c), EC 6.3.2.9
   ATP + D-Glutamate + UDP-N-acetylmuramoyl-L-alanine => ADP + Phosphate + H+ + UDP-N-acetylmuramoyl-L-alanyl-D-glutamate  (cytosol)
   Genes: 47715_._310_._peg_._1244

3. UDP-N-acetylmuramate:L-alanine ligase (ADP-forming) (rxn02286_c), EC 6.3.2.8
   ATP + L-Alanine + UDP-MurNAc => ADP + Phosphate + H+ + UDP-N-acetylmuramoyl-L-alanine  (cytosol)

Genes: 47715_._310_._peg_._1244, 47715_._310_._peg_._726, 47715_._310_._peg_._104